A KEGG organism pathway
Organism: Alkalihalobacillus sp. AL-G (Prokaryotes > Bacteria > Bacilli > Alkalihalobacillus)
Genes are placed on KEGG's reference pathway by orthology. The organism may not use every step.
Only part of this genome's gene assignments is listed here.

Reactions:
  alpha-D-Galactose 1-phosphate + UDP-glucose <=> UDP-alpha-D-galactose + D-Glucose 1-phosphate. UDP-glucose + alpha-D-Galactose 1-phosphate <=> D-Glucose 1-phosphate + UDP-alpha-D-galactose (R00955, EC 2.7.7.12). Catalysed by UDPglucose--hexose-1-phosphate uridylyltransferase: galT (MOJ78_17535).
  UDP-alpha-D-galactose <=> UDP-alpha-D-galactofuranose (R00505, EC 5.4.99.9). Catalysed by UDP-galactopyranose mutase: glf (MOJ78_08700).
  D-Galactonate => 2-Dehydro-3-deoxy-D-galactonate. D-Galactonate <=> 2-Dehydro-3-deoxy-D-galactonate + H2O (R03033, EC 4.2.1.6). Catalysed by galactonate dehydratase: dgoD (MOJ78_04255).
  D-Tagatose 6-phosphate <=> D-Tagatose 1,6-bisphosphate. D-Tagatose 6-phosphate + ATP <=> D-Tagatose 1,6-bisphosphate + ADP (R03236, EC 2.7.1.11). Catalysed by 6-phosphofructokinase 1: pfkA (MOJ78_15195).
  D-Tagatose 6-phosphate <=> D-Tagatose 1,6-bisphosphate. CTP + D-Tagatose 6-phosphate <=> CDP + D-Tagatose 1,6-bisphosphate (R03237, EC 2.7.1.11). Catalysed by 6-phosphofructokinase 1: pfkA.
  D-Tagatose 6-phosphate <=> D-Tagatose 1,6-bisphosphate. UTP + D-Tagatose 6-phosphate <=> UDP + D-Tagatose 1,6-bisphosphate (R03238, EC 2.7.1.11). Catalysed by 6-phosphofructokinase 1: pfkA.
  D-Tagatose 6-phosphate <=> D-Tagatose 1,6-bisphosphate. ITP + D-Tagatose 6-phosphate <=> IDP + D-Tagatose 1,6-bisphosphate (R03239, EC 2.7.1.11). Catalysed by 6-phosphofructokinase 1: pfkA.
  D-Galactose <=> D-Tagatose (R13545, EC 5.3.1.4). Catalysed by L-arabinose isomerase: araA (MOJ78_20530).
  alpha-D-Glucose <=> alpha-D-Glucose 6-phosphate. ATP + alpha-D-Glucose <=> ADP + alpha-D-Glucose 6-phosphate (R01786, EC 2.7.1.2). Catalysed by glucokinase: MOJ78_13600.
  Sucrose => D-Glucose + D-Fructose. Sucrose + H2O <=> D-Fructose + D-Glucose (R00801, EC 3.2.1.10). Catalysed by oligo-1,6-glucosidase: MOJ78_19900.
  D-Glucose 1-phosphate <=> alpha-D-Glucose 6-phosphate (R00959, EC 5.4.2.2). Catalysed by phosphoglucomutase: MOJ78_03750.

The pathway described above: Galactose metabolism - Alkalihalobacillus sp. AL-G
KEGG pathway alkg00052
Class: Metabolism > Carbohydrate metabolism

Modules complete in this genome:
  UDP-Gal biosynthesis, Gal => UDP-Gal (M00554)
  UDP-Galf biosynthesis, UDP-Glc => UDP-Galf (M01004)
